AGORA 1.03 Curtobacterium flaccumfaciens UCD-AKU: Tryptophan metabolism
Organism: Curtobacterium flaccumfaciens UCD-AKU
13 reactions and 11 genes.

reaction | equation | compartment | EC | gene rule | PMID
5-Hydroxy-L-Tryptophan Decarboxy-Lyase | 5-hydroxy-L-tryptophan + H+ => CO2 + serotonin(1+) | cytosol | 4.1.1.28 | g.31863.CDS.3310 | -
5-Hydroxykynurenamine Decarboxy-Lyase | 5-hydroxykynurenine + H+ => 5-Hydroxykynurenamine + CO2 | cytosol | 4.1.1.28 | g.31863.CDS.3310 | -
Acetyl Coenzyme A C-Acetyltransferase | 2 Acetyl-CoA <=> Acetoacetyl-CoA + CoA | cytosol | 2.3.1.9 | g.31863.CDS.2075 | -
anthranilate synthase | chorismate + L-glutamine => anthranilate + L-glutamate(1-) + H+ + pyruvate | cytosol | 4.1.3.27 | 1292022.3.peg.118 or 1292022.3.peg.701 | -
anthranilate phosphoribosyltransferase | anthranilate + 5-Phospho-alpha-D-ribose 1-diphosphate => Diphosphate + N-(5-Phospho-D-ribosyl)anthranilate | cytosol | 2.4.2.18 | 1292022.3.peg.249 | -
phosphoribosylanthranilate isomerase | N-(5-Phospho-D-ribosyl)anthranilate <=> 1-(2-Carboxyphenylamino)-1-deoxy-D-ribulose 5-phosphate | cytosol | 5.3.1.24 | 1292022.3.peg.1977 or 1292022.3.peg.2441 | -
indole-3-glycerol-phosphate synthase | 1-(2-Carboxyphenylamino)-1-deoxy-D-ribulose 5-phosphate + H+ => C-(3-Indolyl)-glycerol 3-phosphate + CO2 + H2O | cytosol | 4.1.1.48 | 1292022.3.peg.121 | -
tryptophan synthase (indoleglycerol phosphate) | C-(3-Indolyl)-glycerol 3-phosphate + L-serine => Glyceraldehyde 3-phosphate + H2O + L-tryptophan | cytosol | 4.2.1.20 | 1292022.3.peg.122 or 1292022.3.peg.123 | -
L-Tryptophan Decarboxy-Lyase | H+ + L-tryptophan => CO2 + tryptaminium | cytosol | 4.1.1.28 | g.31863.CDS.3310 | -
tryptophan transaminase | 2-Oxoglutarate + L-tryptophan <=> L-glutamate(1-) + Indolepyruvate | cytosol | 2.6.1.27 | 1292022.3.peg.1980 | -
tryptophan synthase (indoleglycerol phosphate) | C-(3-Indolyl)-glycerol 3-phosphate => Glyceraldehyde 3-phosphate + Indole | cytosol | 4.1.2.8, 4.2.1.20 | 1292022.3.peg.122 or 1292022.3.peg.123 | -
tryptophan synthase (indole) | Indole + L-serine => H2O + L-tryptophan | cytosol | 4.2.1.122, 4.2.1.20 | 1292022.3.peg.122 or 1292022.3.peg.123 | -
anthranilate synthase 2 | chorismate + Ammonium => anthranilate + H2O + H+ + pyruvate | cytosol | 4.1.3.27 | 1292022.3.peg.118 or 1292022.3.peg.701 | -

Genes: g.31863.CDS.3310, g.31863.CDS.2075, 1292022.3.peg.249, 1292022.3.peg.118, 1292022.3.peg.701, 1292022.3.peg.121, 1292022.3.peg.1977, 1292022.3.peg.2441, 1292022.3.peg.122, 1292022.3.peg.123, 1292022.3.peg.1980